Fructose and mannose metabolism - Enterococcus sp. CR-Ec1
KEGG pathway eni00051
Organism: Enterococcus sp. CR-Ec1 (Prokaryotes > Bacteria > Bacilli > Enterococcus)
Projected from a reference pathway through KEGG orthologs, so not all of it need apply to this organism.
Only part of this genome's gene assignments is listed here.
Class: Metabolism > Carbohydrate metabolism

Reactions
  D-Fructose 6-phosphate <=> D-Mannose 6-phosphate. D-Mannose 6-phosphate <=> D-Fructose 6-phosphate (R00772, EC 5.3.1.8). Catalysed by mannose-6-phosphate isomerase: manA (CXM95_02090).
  D-Fructose 6-phosphate => D-Fructose 1,6-bisphosphate. ATP + D-Fructose 6-phosphate <=> ADP + D-Fructose 1,6-bisphosphate (R00756, EC 2.7.1.11). Catalysed by 6-phosphofructokinase 1: pfkA (CXM95_05290).
  D-Fructose 1-phosphate => D-Fructose 1,6-bisphosphate. ATP + D-Fructose 1-phosphate <=> ADP + D-Fructose 1,6-bisphosphate (R13203, EC 2.7.1.56). Catalysed by 1-phosphofructokinase: pfkB (CXM95_09605).
  D-Mannose => D-Mannose 6-phosphate. Protein N(pi)-phospho-L-histidine + D-Mannose <=> Protein histidine + D-Mannose 6-phosphate (R02630, EC 2.7.1.191). Catalysed by mannose PTS system EIIC component: CXM95_10880.
  L-Rhamnose <=> L-Rhamnulose (R02437, EC 5.3.1.14). Catalysed by L-rhamnose isomerase: rhaA (CXM95_13110).
  L-Rhamnulose => L-Rhamnulose 1-phosphate. ATP + L-Rhamnulose <=> ADP + L-Rhamnulose 1-phosphate (R03014, EC 2.7.1.5). Catalysed by rhamnulokinase: rhaB (CXM95_13115).
  L-Rhamnulose 1-phosphate => (S)-Lactaldehyde + Glycerone phosphate. L-Rhamnulose 1-phosphate <=> Glycerone phosphate + (S)-Lactaldehyde (R02263, EC 4.1.2.19). Catalysed by rhamnulose-1-phosphate aldolase: rhaD (CXM95_13105).
  D-Allose 6-phosphate <=> D-Allulose 6-phosphate (R09030, EC 5.3.1.6). Catalysed by ribose 5-phosphate isomerase B: rpiB (CXM95_01050).
  D-Allulose 6-phosphate <=> D-Fructose 6-phosphate (R09031, EC 5.1.3.-). Catalysed by D-allulose-6-phosphate 3-epimerase: CXM95_13065.
  Mannitol => D-Mannitol 1-phosphate. Protein N(pi)-phospho-L-histidine + Mannitol <=> Protein histidine + D-Mannitol 1-phosphate (R02704, EC 2.7.1.197). Catalysed by mannitol PTS system EIICBA or EIICB component: CXM95_18135.
